Pathway: O-Antigen nucleotide sugar biosynthesis - Dehalococcoides mccartyi GY50
KEGG pathway dmg00541
Organism: Dehalococcoides mccartyi GY50 (Prokaryotes > Bacteria > Chloroflexota > Dehalococcoides)
Genes are placed on KEGG's reference pathway by orthology. The organism may not use every step.
Class: Metabolism > Glycan biosynthesis and metabolism

The O-antigen is a repetitive glycan polymer with a repeat unit of two to six sugar residues, and comprises the outermost and immunogenic domain of the lipopolysaccharide (map00540). Most of the sugar residues are derived from nucleotide sugars and the genes for their biosynthesis seem to be well conserved among Gram-negative bacterial species. They include UDP-sugars synthesized from Glc-1P via UDP-Glc or from GlcNAc-1P via UDP-GlcNAc, GDP-sugars synthesized from Fru-6P via GDP-Man, and dTDP-sugars and CDP-sugars synthesized from Glc-1P via dTDP-Glc and CDP-Glc, respectively. CMP-sugars are also synthesized from UDP-GlcNAc. The O-antigen nucleotide sugar biosynthesis genes often form gene clusters with glycosyltransferase genes and other processing genes such as for translocation and polymerization.

[Reactions]
D-Glucose 1-phosphate => dTDP-glucose. dTTP + D-Glucose 1-phosphate <=> Diphosphate + dTDP-glucose (R02328, EC 2.7.7.24). Catalysed by glucose-1-phosphate thymidylyltransferase: rfbA (GY50_0456); UDP-N-acetylglucosamine diphosphorylase / glucose-1-phosphate thymidylyltransferase / UDP-N-acetylgalactosamine diphosphorylase / glucosamine-1-phosphate N-acetyltransferase / galactosamine-1-phosphate N-acetyltransferase: rfbA (GY50_0455).
N-Acetyl-alpha-D-glucosamine 1-phosphate => UDP-N-acetyl-alpha-D-glucosamine. UTP + N-Acetyl-alpha-D-glucosamine 1-phosphate <=> Diphosphate + UDP-N-acetyl-alpha-D-glucosamine (R00416, EC 2.7.7.23). Catalysed by bifunctional UDP-N-acetylglucosamine pyrophosphorylase / glucosamine-1-phosphate N-acetyltransferase: rfbA.

[Compounds on the reference map, across all species]
UDP-glucose; UDP-N-acetyl-alpha-D-glucosamine; UDP-alpha-D-galactose; D-Fructose 6-phosphate; GDP-mannose; D-Glucose 1-phosphate; CMP-N-acetylneuraminate; UDP-glucuronate; UDP-N-acetyl-D-galactosamine; N-Acetylneuraminate; D-Mannose 6-phosphate; GDP-L-fucose; CDP-glucose; UDP-D-galacturonate; D-Mannose 1-phosphate; N-Acetyl-D-mannosamine; dTDP-4-dehydro-beta-L-rhamnose; dTDP-glucose; UDP-N-acetyl-D-mannosamine; CDP-4-dehydro-6-deoxy-D-glucose; GDP-4-dehydro-6-deoxy-D-mannose; CDP-abequose; UDP-L-iduronate; GDP-6-deoxy-D-talose; GDP-6-deoxy-D-mannose; dTDP-6-deoxy-beta-L-talose; dTDP-L-rhamnose; CDP-3,6-dideoxy-D-glucose; CDP-3,6-dideoxy-D-mannose; UDP-alpha-D-galactofuranose; dTDP-4-amino-4,6-dideoxy-D-glucose; CDP-4-dehydro-3,6-dideoxy-D-glucose; dTDP-4-amino-4,6-dideoxy-D-galactose; N-Acetyl-alpha-D-glucosamine 1-phosphate; UDP-N-acetyl-2-amino-2-deoxy-D-glucuronate; UDP-2-acetamido-4-dehydro-2,6-dideoxyglucose; UDP-2-acetamido-4-amino-2,4,6-trideoxy-alpha-D-glucose; dTDP-4-acetamido-4,6-dideoxy-D-glucose; UDP-N-acetyl-D-mannosaminouronate; dTDP-D-fucose; dTDP-4-oxo-6-deoxy-D-glucose; dTDP-3-oxo-6-deoxy-D-glucose; dTDP-3-amino-3,6-dideoxy-D-glucose; UDP-N-acetyl-D-galactosaminuronic acid; CDP-4-dehydro-3,6-dideoxy-D-glucose epimer; CDP-ascarylose; UDP-2,3-diacetamido-2,3-dideoxy-alpha-D-glucuronate; UDP-2,3-diacetamido-2,3-dideoxy-alpha-D-mannuronate; UDP-2-acetamido-2,6-dideoxy-beta-L-arabino-hexos-4-ulose; dTDP-3-amino-3,6-dideoxy-alpha-D-galactopyranose; dTDP-3-dehydro-6-deoxy-alpha-D-galactopyranose; UDP-4-amino-4,6-dideoxy-N-acetyl-beta-L-altrosamine; UDP-2,4-bis(acetamido)-2,4,6-trideoxy-beta-L-altropyranose; 2,4-Bis(acetamido)-2,4,6-trideoxy-beta-L-altropyranose; Pseudaminic acid; CMP-pseudaminic acid; dTDP-3-acetamido-3,6-dideoxy-alpha-D-galactopyranose; UDP-2-acetamido-3-amino-2,3-dideoxy-alpha-D-glucuronate; UDP-2-acetamido-2-deoxy-alpha-D-ribo-hex-3-uluronate; dTDP-4-acetamido-4,6-dideoxy-alpha-D-galactose; GDP-4-dehydro-3,6-dideoxy-alpha-D-mannose; GDP-beta-L-colitose; GDP-4-amino-4,6-dideoxy-alpha-D-mannose; GDP-4-acetamido-4,6-dideoxy-alpha-D-mannose; dTDP-alpha-D-fucofuranose; UDP-2-acetamido-2,6-dideoxy-beta-L-talose; UDP-2-acetamido-2,6-dideoxy-beta-L-lyxo-4-hexulose; UDP-N-acetyl-beta-L-fucosamine; UDP-2-acetamido-2-deoxy-alpha-D-galacturonamide; UDP-2,3-dideoxy-2-acetamido-3-acetamidino-alpha-D-mannuronic acid; UDP-2-acetamido-4-(D-alanylamino)-2,4,6-trideoxy-alpha-D-glucopyranose; UDP-2-acetamido-4-(D-alanylamino)-2,4,6-trideoxy-alpha-D-mannopyranose; 2-Acetamido-4-(D-alanylamino)-2,4,6-trideoxy-D-mannopyranose; 5-N-Acetyl-7-N-(D-alanyl)-legionaminic acid; CMP-5-N-acetyl-7-N-(D-alanyl)-legionaminic acid; UDP-2,4-diacetamido-2,4,6-trideoxy-beta-L-idose; UDP-2,4-diacetamido-2,4,6-trideoxy-beta-L-gulose; 2,4-Diacetamido-2,4,6-trideoxy-beta-L-gulose; 5,7-Diacetamido-3,5,7,9-tetradeoxy-L-glycero-D-galacto-non-2-ulosonic acid; CMP-5,7-diacetamido-3,5,7,9-tetradeoxy-L-glycero-D-galacto-non-2-ulosonic acid; dTDP-3-acetamido-3,6-dideoxy-alpha-D-glucose; UDP-2-acetamido-2,6-dideoxy-beta-L-mannose; UDP-2-acetamido-2,6-dideoxy-beta-L-glucose; UDP-2-acetamido-2,6-dideoxy-alpha-D-galactose; UDP-2-acetamido-2,6-dideoxy-alpha-D-glucose; UDP-2,6-dideoxy-2-acetamidino-beta-L-galactose; UDP-4-amino-4,6-dideoxy-N-acetyl-beta-L-idosamine; GDP-N-formyl-alpha-D-perosamine; UDP-2-acetamido-4-amino-2,4,6-trideoxy-D-galactose; UDP-2-acetamido-2-deoxy-L-altruronic acid

[Related pathways]
Amino sugar and nucleotide sugar metabolism
